One subsystem of AGORA2 Lactobacillus acidipiscis KCTC 13900, a genome-scale metabolic model of Lactobacillus acidipiscis KCTC 13900, version 2.01: 3 reactions and 4 genes.
Reactions are grouped by the subsystem they have in other AGORA2 strains.

reaction | equation | compartment | EC | gene rule | PMID
Isopentenyl-Diphosphate D-Isomerase | Isopentenyl diphosphate <-> Dimethylallyl diphosphate | cytoplasm | 5.3.3.2 | GSS_RS01860 or GSS_RS00455 | -
Mevalonate Kinase (ATP) Cytosol | ATP + (R)-mevalonate -> (R)-5-phosphonatomevalonate(3-) + ADP + H+ | cytoplasm | - | GSS_RS00440 | -
Phosphomevalonate Kinase, Cytosol | (R)-5-phosphonatomevalonate(3-) + ATP -> (R)-5-Diphosphomevalonate + ADP | cytoplasm | - | GSS_RS00450 | -

Subsystem: Squalene and cholesterol synthesis